OptFlux repository model iAF1260: genome-scale metabolic model of Escherichia coli str. K-12 substr. MG1655

The model has 2382 reactions, 1972 metabolites and 1260 genes. Metabolites by compartment: cytosol 951, extra_organism 603, periplasm 418.

Subsystems (reactions, genes):
- Transport  Inner Membrane: 307, 232
- Exchange and demand reactions: 304, 0
- Transport  Outer Membrane Porin: 247, 4
- Glycerophospholipid Metabolism: 225, 20
- Alternate Carbon Metabolism: 182, 161
- Cofactor and Prosthetic Group Biosynthesis: 162, 139
- Cell Envelope Biosynthesis: 134, 53
- Nucleotide Salvage Pathway: 131, 67
- Inorganic Ion Transport and Metabolism: 105, 74
- Lipopolysaccharide Biosynthesis  Recycling: 68, 47
- Oxidative Phosphorylation: 52, 94
- Arginine and Proline Metabolism: 44, 39
- Membrane Lipid Metabolism: 42, 15
- Transport  Outer Membrane: 39, 25
- Murein Recycling: 38, 28
- Unassigned: 25, 32
- Purine and Pyrimidine Biosynthesis: 24, 22
- Tyrosine  Tryptophan  and Phenylalanine Metabolism: 22, 24
- GlycolysisGluconeogenesis: 22, 32
- tRNA Charging: 20, 22
- Threonine and Lysine Metabolism: 18, 19
- Valine  Leucine  and Isoleucine Metabolism: 15, 16
- Murein Biosynthesis: 15, 9
- Methionine Metabolism: 14, 14
- Glycine and Serine Metabolism: 14, 15
- Nitrogen Metabolism: 13, 16
- Citric Acid Cycle: 13, 22
- Cysteine Metabolism: 13, 24
- Alanine and Aspartate Metabolism: 10, 11
- Histidine Metabolism: 10, 9
- Pentose Phosphate Pathway: 10, 13
- Pyruvate Metabolism: 9, 36
- Methylglyoxal Metabolism: 8, 8
- Anaplerotic Reactions: 8, 10
- Folate Metabolism: 6, 8
- Glutamate Metabolism: 4, 7
- Glyoxylate Metabolism: 4, 4
- Glutamate metabolism: 2, 4
- tRNA charging: 2, 2
- Reactions with no subsystem: 1, 0

Biomass reaction E coli biomass objective function iAF1260 core with 5981 GAM estimate: 0.000223 10 Formyltetrahydrofolate [cytosol] + 0.000223 2 Octaprenyl 6 hydroxyphenol [cytosol] + 0.5137 L Alanine [cytosol] + 0.000223 S Adenosyl L methionine [cytosol] + 0.2958 L Arginine [cytosol] + 0.2411 L Asparagine [cytosol] + 0.2411 L Aspartate [cytosol] + 59.984 ATP [cytosol] + 0.004737 Calcium [cytosol] + 0.004737 Chloride [cytosol] + 0.000576 Coenzyme A [cytosol] + 0.003158 Co2 [cytosol] + 0.1335 CTP [cytosol] + 0.003158 Cu2 [cytosol] + 0.09158 L Cysteine [cytosol] + 0.02617 dATP [cytosol] + 0.02702 dCTP [cytosol] + 0.02702 dGTP [cytosol] + 0.02617 dTTP [cytosol] + 0.000223 Flavin adenine dinucleotide oxidized [cytosol] + 0.007106 Fe2 [cytosol] + 0.007106 Fe3 [cytosol] + 0.2632 L Glutamine [cytosol] + 0.2632 L Glutamate [cytosol] + 0.6126 Glycine [cytosol] + 0.2151 GTP [cytosol] + 54.462 H2O [cytosol] + 0.09474 L Histidine [cytosol] + 0.2905 L Isoleucine [cytosol] + 0.1776 potassium [cytosol] + 0.4505 L Leucine [cytosol] + 0.3432 L Lysine [cytosol] + 0.1537 L Methionine [cytosol] + 0.007895 magnesium [cytosol] + 0.000223 5 10 Methylenetetrahydrofolate [cytosol] + 0.003158 Mn2 [cytosol] + 0.003158 Molybdate [cytosol] + 0.001831 Nicotinamide adenine dinucleotide [cytosol] + 0.000447 Nicotinamide adenine dinucleotide phosphate [cytosol] + 0.011843 Ammonium [cytosol] + 0.02233 phosphatidylethanolamine dihexadecanoyl n C160 [cytosol] + 0.02632 phosphatidylethanolamine dihexadec 9enoyl n C161 [cytosol] + 0.1759 L Phenylalanine [cytosol] + 0.000223 Protoheme [cytosol] + 0.2211 L Proline [cytosol] + 0.000223 Pyridoxal 5 phosphate [cytosol] + 0.000223 Riboflavin [cytosol] + 0.2158 L Serine [cytosol] + 0.000223 Siroheme [cytosol] + 0.003948 Sulfate [cytosol] + 0.000223 5 6 7 8 Tetrahydrofolate [cytosol] + 0.000223 Thiamine diphosphate [cytosol] + 0.2537 L Threonine [cytosol] + 0.05684 L Tryptophan [cytosol] + 0.1379 L Tyrosine [cytosol] + 5.5e-05 Undecaprenyl diphosphate [cytosol] + 0.1441 UTP [cytosol] + 0.4232 L Valine [cytosol] + 0.003158 Zinc [cytosol] + 0.01945 KDO 2 lipid IV A [extra_organism] + 0.01389 two disacharide linked murein units pentapeptide crosslinked tetrapeptide A2pm D ala middle of chain [periplasm] + 0.04148 phosphatidylethanolamine dihexadecanoyl n C160 [periplasm] + 0.04889 phosphatidylethanolamine dihexadec 9enoyl n C161 [periplasm] => 59.81 ADP [cytosol] + 59.81 H [cytosol] + 59.806 Phosphate [cytosol] + 0.7739 Diphosphate [cytosol]